# Metabolic pathways - Aminobacter sp. MSH1 (part 5 of 9)
KEGG pathway amih01100
Organism: Aminobacter sp. MSH1 (Prokaryotes > Bacteria > Alphaproteobacteria > Aminobacter)
The steps and any description are KEGG's general ones. This genome's genes are matched to them by orthology.

Petrobactin biosynthesis, spermidine => petrobactin (module M01060, partly present)
(1) 3-Dehydroshikimate <=> 3,4-Dihydroxybenzoate. 3-Dehydroshikimate <=> 3,4-Dihydroxybenzoate + H2O (R01627, EC 4.2.1.118). Catalysed by 3-dehydroshikimate dehydratase: asbF (CO731_00653).
(2) 3,4-Dihydroxybenzoate <=> (3,4-Dihydroxybenzoyl)adenylate. ATP + 3,4-Dihydroxybenzoate <=> Diphosphate + (3,4-Dihydroxybenzoyl)adenylate (R12576, EC 6.2.1.62). Catalysed by 3,4-dihydroxybenzoate---[aryl-carrier protein] ligase: fadD_1 (CO731_00651).
(3) (3,4-Dihydroxybenzoyl)adenylate <=> 3,4-Dihydroxybenzoyl-[aryl-carrier protein]. (3,4-Dihydroxybenzoyl)adenylate + Aryl-carrier protein <=> AMP + 3,4-Dihydroxybenzoyl-[aryl-carrier protein] (R12577, EC 6.2.1.62). Catalysed by 3,4-dihydroxybenzoate---[aryl-carrier protein] ligase: fadD_1.
(4) New starting compound: Spermidine + Citrate <=> N-Citryl-spermidine. Spermidine + Citrate + ATP <=> N-Citryl-spermidine + AMP + Diphosphate (R12596, EC 6.3.2.-). Catalysed by spermidine-citrate ligase: iucA (CO731_00649).
(5) N-Citryl-spermidine <=> N8,N'8-Citryl-bis(spermidine). N-Citryl-spermidine + Spermidine + ATP <=> N8,N'8-Citryl-bis(spermidine) + AMP + Diphosphate (R12598, EC 6.3.2.-). Catalysed by 3,4-dihydroxybenzoyl-citryl-spermidine/N-citryl-spermidine--spermidine ligase: iucC (CO731_00650).
(6) N8,N'8-Citryl-bis(spermidine) <=> N1-(3,4-Dihydroxybenzoyl)-N8,N'8-citryl-bis(spermidine). N8,N'8-Citryl-bis(spermidine) + 3,4-Dihydroxybenzoyl-[aryl-carrier protein] <=> N1-(3,4-Dihydroxybenzoyl)-N8,N'8-citryl-bis(spermidine) + Aryl-carrier protein (R12600). Catalysed by petrobactin synthase: CO731_00652.
(7) From the product of step 4: N-Citryl-spermidine + 3,4-Dihydroxybenzoyl-[aryl-carrier protein] <=> N1-(3,4-Dihydroxybenzoyl)-N8-citryl spermidine. N-Citryl-spermidine + 3,4-Dihydroxybenzoyl-[aryl-carrier protein] <=> N1-(3,4-Dihydroxybenzoyl)-N8-citryl spermidine + Aryl-carrier protein (R12597). Catalysed by petrobactin synthase: CO731_00652.
(8) N1-(3,4-Dihydroxybenzoyl)-N8-citryl spermidine <=> N1-(3,4-Dihydroxybenzoyl)-N8,N'8-citryl-bis(spermidine). N1-(3,4-Dihydroxybenzoyl)-N8-citryl spermidine + Spermidine + ATP <=> N1-(3,4-Dihydroxybenzoyl)-N8,N'8-citryl-bis(spermidine) + AMP + Diphosphate (R12599, EC 6.3.2.-). Catalysed by 3,4-dihydroxybenzoyl-citryl-spermidine/N-citryl-spermidine--spermidine ligase: iucC.
(9) N1-(3,4-Dihydroxybenzoyl)-N8,N'8-citryl-bis(spermidine) <=> Petrobactin. N1-(3,4-Dihydroxybenzoyl)-N8,N'8-citryl-bis(spermidine) + 3,4-Dihydroxybenzoyl-[aryl-carrier protein] <=> Petrobactin + Aryl-carrier protein (R12601). Catalysed by petrobactin synthase: CO731_00652.

Tyrosine degradation, tyrosine => homogentisate (module M00044, partly present)
(1) L-Tyrosine <=> 3-(4-Hydroxyphenyl)pyruvate. L-Tyrosine + 2-Oxoglutarate <=> 3-(4-Hydroxyphenyl)pyruvate + L-Glutamate (R00734, EC 2.6.1.1, 2.6.1.9). Catalysed by aspartate aminotransferase: CO731_02511; histidinol-phosphate aminotransferase: hisC2_1, hisC2_2, hisC2_3, hisC2_4; aspartate aminotransferase: aspC_3 (CO731_05294).
(2) 3-(4-Hydroxyphenyl)pyruvate <=> Homogentisate. 3-(4-Hydroxyphenyl)pyruvate + Oxygen <=> Homogentisate + CO2 (R02521, EC 1.13.11.27). Catalysed by 4-hydroxyphenylpyruvate dioxygenase: hpd (CO731_05456).
(3) Homogentisate <=> 4-Maleylacetoacetate. Homogentisate + Oxygen <=> 4-Maleylacetoacetate (R02519, EC 1.13.11.5). Catalysed by homogentisate 1,2-dioxygenase: hmgA (CO731_05460).
(4) 4-Maleylacetoacetate <=> 4-Fumarylacetoacetate (R03181, EC 5.2.1.2). Catalysed by maleylacetoacetate isomerase: nagL (CO731_05462).
(5) 4-Fumarylacetoacetate <=> Acetoacetate + Fumarate. Acetoacetate + Fumarate <=> 4-Fumarylacetoacetate + H2O (R01364, EC 3.7.1.2). Catalysed by fumarylacetoacetate (FAA) hydrolase: CO731_04090, CO731_05461.

Ubiquinone biosynthesis, prokaryotes, chorismate (+ polyprenyl-PP) => ubiquinol (module M00117, partly present)
(1) Chorismate <=> 4-Hydroxybenzoate. Reaction R01302. No gene is listed for this step.
(2) 4-Hydroxybenzoate + all-trans-Polyprenyl diphosphate <=> 4-Hydroxy-3-polyprenylbenzoate. all-trans-Polyprenyl diphosphate + 4-Hydroxybenzoate <=> 4-Hydroxy-3-polyprenylbenzoate + Diphosphate (R05000, EC 2.5.1.39). Catalysed by 4-hydroxybenzoate polyprenyltransferase: ubiA (CO731_04592).
(3) 4-Hydroxy-3-polyprenylbenzoate <=> 2-Polyprenylphenol. Reaction R04985. No gene is listed for this step.
(4) 2-Polyprenylphenol <=> 2-Polyprenyl-6-hydroxyphenol. Reaction R08768. No gene is listed for this step.
(5) 2-Polyprenyl-6-hydroxyphenol <=> 2-Polyprenyl-6-methoxyphenol. 2-Polyprenyl-6-hydroxyphenol + S-Adenosyl-L-methionine <=> 2-Polyprenyl-6-methoxyphenol + S-Adenosyl-L-homocysteine (R08769, EC 2.1.1.222). Catalysed by 2-polyprenyl-6-hydroxyphenyl methylase / 3-demethylubiquinone-9 3-methyltransferase: ubiG (CO731_01897).
(6) 2-Polyprenyl-6-methoxyphenol <=> 2-Methoxy-6-all-trans-polyprenyl-1,4-benzoquinol. 2-Polyprenyl-6-methoxyphenol + Oxygen <=> 2-Methoxy-6-all-trans-polyprenyl-1,4-benzoquinol + H2O (R12658, EC 1.14.13.-). Catalysed by 2-octaprenyl-6-methoxyphenol hydroxylase: ubiH (CO731_01116), ubiF (CO731_03462).
(7) 2-Methoxy-6-all-trans-polyprenyl-1,4-benzoquinol <=> 5-Methoxy-2-methyl-3-(all-trans-polyprenyl)benzene-1,4-diol. S-Adenosyl-L-methionine + 2-Methoxy-6-all-trans-polyprenyl-1,4-benzoquinol <=> S-Adenosyl-L-homocysteine + 5-Methoxy-2-methyl-3-(all-trans-polyprenyl)benzene-1,4-diol (R09737, EC 2.1.1.201). Catalysed by demethylmenaquinone methyltransferase / 2-methoxy-6-polyprenyl-1,4-benzoquinol methylase: ubiE_1 (CO731_00127).
(8) 5-Methoxy-2-methyl-3-(all-trans-polyprenyl)benzene-1,4-diol <=> 3-Demethylubiquinol. Reaction R12067. No gene is listed for this step.
(9) 3-Demethylubiquinol <=> Ubiquinol. S-Adenosyl-L-methionine + 3-Demethylubiquinol <=> S-Adenosyl-L-homocysteine + Ubiquinol (R12657, EC 2.1.1.64). Catalysed by 2-polyprenyl-6-hydroxyphenyl methylase / 3-demethylubiquinone-9 3-methyltransferase: ubiG.

Pyridoxal phosphate biosynthesis, erythrose-4P => pyridoxal-P (module M00124, partly present)
(1) D-Erythrose 4-phosphate <=> 4-Phospho-D-erythronate. Reaction R01825. No gene is listed for this step.
(2) 4-Phospho-D-erythronate <=> 2-Oxo-3-hydroxy-4-phosphobutanoate. Reaction R04210. No gene is listed for this step.
(3) 2-Oxo-3-hydroxy-4-phosphobutanoate <=> O-Phospho-4-hydroxy-L-threonine. O-Phospho-4-hydroxy-L-threonine + 2-Oxoglutarate <=> 2-Oxo-3-hydroxy-4-phosphobutanoate + L-Glutamate (R05085, EC 2.6.1.52). Catalysed by phosphoserine aminotransferase: serC.
(4) O-Phospho-4-hydroxy-L-threonine <=> 2-Amino-3-oxo-4-phosphonooxybutyrate. O-Phospho-4-hydroxy-L-threonine + NAD+ <=> 2-Amino-3-oxo-4-phosphonooxybutyrate + NADH + H+ (R05681, EC 1.1.1.262). Catalysed by 4-hydroxythreonine-4-phosphate dehydrogenase: pdxA (CO731_04201).
(5) 2-Amino-3-oxo-4-phosphonooxybutyrate <=> 3-Amino-2-oxopropyl phosphate. 2-Amino-3-oxo-4-phosphonooxybutyrate <=> 3-Amino-2-oxopropyl phosphate + CO2 (R07406, EC 1.1.1.262). Catalysed by 4-hydroxythreonine-4-phosphate dehydrogenase: pdxA.
(6) 3-Amino-2-oxopropyl phosphate <=> Pyridoxine phosphate. 3-Amino-2-oxopropyl phosphate + 1-Deoxy-D-xylulose 5-phosphate <=> Pyridoxine phosphate + Orthophosphate + 2 H2O (R05838, EC 2.6.99.2). Catalysed by pyridoxine 5-phosphate synthase: pdxJ (CO731_02866).
(7) Pyridoxine phosphate <=> Pyridoxal phosphate. Pyridoxine phosphate + Oxygen <=> Hydrogen peroxide + Pyridoxal phosphate (R00278, EC 1.4.3.5). Catalysed by pyridoxamine 5'-phosphate oxidase: pdxH (CO731_04584).

Denitrification, nitrate => nitrogen (module M00529, partly present)
(1) Nitrate <=> Nitrite. Reaction R00798 (nasA, napA, napB), as in step 1 of module M00531.
  Alternative to step 1: Nitrate <=> Nitrite. 2 Ferrocytochrome + Nitrate <=> 2 Ferricytochrome + Nitrite + H2O (R03071, EC 1.9.6.1). Catalysed by nitrate reductase (cytochrome): napA.
(2) Nitrite <=> Nitric oxide. Nitric oxide + H2O + Ferricytochrome c <=> Nitrite + Ferrocytochrome c + H+ (R00783, EC 1.7.2.1). Catalysed by nitrite reductase (NO-forming): nirK (CO731_02670). Alternatively: Nitric oxide + H2O + Oxidized azurin <=> Nitrite + Reduced azurin + H+ (R00785, EC 1.7.2.1). Catalysed by nitrite reductase (NO-forming): nirK.
(3) Nitric oxide <=> Nitrous oxide. 2 Nitric oxide + 2 Ferrocytochrome c + 2 H+ <=> Nitrous oxide + 2 Ferricytochrome c + H2O (R00294, EC 1.7.2.5). Catalysed by nitric oxide reductase subunit C: norC (CO731_02675); nitric oxide reductase subunit B: norB (CO731_02676).
(4) Nitrous oxide <=> Nitrogen. Reaction R02804. No gene is listed for this step.

Betaine degradation, bacteria, betaine => pyruvate (module M00975, partly present)
(1) Betaine <=> N,N-Dimethylglycine. Reaction R13016. No gene is listed for this step.
(2) N,N-Dimethylglycine <=> Sarcosine. N,N-Dimethylglycine + Tetrahydrofolate + Electron-transferring flavoprotein <=> Sarcosine + 5,10-Methylenetetrahydrofolate + Reduced electron-transferring flavoprotein (R01565, EC 1.5.8.4). Catalysed by dimethylglycine dehydrogenase: gcvT_6 (CO731_02954), gcvT_9 (CO731_03008), gcvT_11 (CO731_03534).
(3) Sarcosine <=> Glycine. Sarcosine + H2O + Oxygen <=> Glycine + Formaldehyde + Hydrogen peroxide (R00610, EC 1.5.3.1). Catalysed by sarcosine oxidase, subunit alpha: gcvT_1 (CO731_00726), gcvT_4 (CO731_02085), gcvT_10 (CO731_03531); sarcosine oxidase, subunit beta: soxB_1 (CO731_00728), soxB_2 (CO731_02081), soxB_4 (CO731_03533); sarcosine oxidase, subunit delta: CO731_00727, CO731_02084, CO731_03532; sarcosine oxidase, subunit gamma: CO731_00725, CO731_02086, CO731_03530. Alternatively: Sarcosine + Tetrahydrofolate + Oxygen <=> Glycine + 5,10-Methylenetetrahydrofolate + Hydrogen peroxide (R12967, EC 1.5.3.24). Catalysed by sarcosine oxidase, subunit alpha: gcvT_1, gcvT_4, gcvT_10; sarcosine oxidase, subunit beta: soxB_1, soxB_2, soxB_4; sarcosine oxidase, subunit delta: CO731_00727, CO731_02084, CO731_03532; sarcosine oxidase, subunit gamma: CO731_00725, CO731_02086, CO731_03530.
(4) Glycine <=> L-Serine. Reaction R00945 (glyA1_1, glyA1_2, glyA1_3), as in step 1 of module M00140.
(5) L-Serine <=> Pyruvate. L-Serine <=> Pyruvate + Ammonia (R00220, EC 4.3.1.17, 4.3.1.19). Catalysed by L-serine dehydratase: sdaB (CO731_03324); threonine dehydratase: ilvA (CO731_03811), tdcB (CO731_04444), psdht_3 (CO731_05559).

Thiamine biosynthesis, prokaryotes, AIR (+ DXP/glycine) => TMP/TPP (module M00895, partly present)
(1) Sulfur-carrier protein <=> Adenylyl-[sulfur-carrier protein]. Reaction R07459. No gene is listed for this step.
(2) Adenylyl-[sulfur-carrier protein] <=> Thiocarboxy-[sulfur-carrier protein]. Reaction R07461. No gene is listed for this step.
(3) New starting compound: Glycine <=> Iminoglycine. Glycine + Oxygen <=> Iminoglycine + Hydrogen peroxide (R07463, EC 1.4.3.19). Catalysed by glycine oxidase: thiO (CO731_01636).
(4) 1-Deoxy-D-xylulose 5-phosphate + Iminoglycine + Thiocarboxy-[sulfur-carrier protein] <=> 2-[(2R,5Z)-2-Carboxy-4-methylthiazol-5(2H)-ylidene]ethyl phosphate. 1-Deoxy-D-xylulose 5-phosphate + Iminoglycine + Thiocarboxy-[sulfur-carrier protein] <=> 2-[(2R,5Z)-2-Carboxy-4-methylthiazol-5(2H)-ylidene]ethyl phosphate + Sulfur-carrier protein + 2 H2O (R10247, EC 2.8.1.10). Catalysed by thiazole synthase: thiG (CO731_01634).
(5) 2-[(2R,5Z)-2-Carboxy-4-methylthiazol-5(2H)-ylidene]ethyl phosphate <=> 2-(2-Carboxy-4-methylthiazol-5-yl)ethyl phosphate. Reaction R09977. No gene is listed for this step.
(6) New starting compound: Aminoimidazole ribotide <=> 4-Amino-2-methyl-5-(phosphooxymethyl)pyrimidine. Aminoimidazole ribotide + S-Adenosyl-L-methionine <=> 4-Amino-2-methyl-5-(phosphooxymethyl)pyrimidine + 5'-Deoxyadenosine + L-Methionine + Formate + CO (R03472, EC 4.1.99.17). Catalysed by phosphomethylpyrimidine synthase: thiC (CO731_01637).
(7) 4-Amino-2-methyl-5-(phosphooxymethyl)pyrimidine <=> 4-Amino-5-hydroxymethyl-2-methylpyrimidine diphosphate. ATP + 4-Amino-2-methyl-5-(phosphooxymethyl)pyrimidine <=> ADP + 4-Amino-5-hydroxymethyl-2-methylpyrimidine diphosphate (R04509, EC 2.7.4.7). Catalysed by hydroxymethylpyrimidine/phosphomethylpyrimidine kinase: thiD (CO731_01632).
(8) 4-Amino-5-hydroxymethyl-2-methylpyrimidine diphosphate + 2-(2-Carboxy-4-methylthiazol-5-yl)ethyl phosphate <=> Thiamin monophosphate. 4-Amino-5-hydroxymethyl-2-methylpyrimidine diphosphate + 2-(2-Carboxy-4-methylthiazol-5-yl)ethyl phosphate <=> Thiamin monophosphate + Diphosphate + CO2 (R10712, EC 2.5.1.3). Catalysed by thiamine-phosphate pyrophosphorylase: thiE_1 (CO731_01378), thiE_2 (CO731_01633).
(9) Thiamin monophosphate <=> Thiamin diphosphate. Reaction R00617. No gene is listed for this step.

Methylcitrate cycle (module M00982, partly present)
(1) Oxaloacetate + Propanoyl-CoA <=> 2-Methylcitrate. Reaction R00931. No gene is listed for this step.
(2) 2-Methylcitrate <=> 2-Methyl-trans-aconitate. Reaction R11263. No gene is listed for this step.
(3) 2-Methyl-trans-aconitate <=> (Z)-But-2-ene-1,2,3-tricarboxylate. Reaction R11264. No gene is listed for this step.
(4) (Z)-But-2-ene-1,2,3-tricarboxylate <=> (2S,3R)-3-Hydroxybutane-1,2,3-tricarboxylate. (2S,3R)-3-Hydroxybutane-1,2,3-tricarboxylate <=> (Z)-But-2-ene-1,2,3-tricarboxylate + H2O (R04425, EC 4.2.1.99). Catalysed by aconitate hydratase A / 2-methylisocitrate dehydratase: acnA_1, acnA_2.
(5) (2S,3R)-3-Hydroxybutane-1,2,3-tricarboxylate <=> Succinate. (2S,3R)-3-Hydroxybutane-1,2,3-tricarboxylate <=> Pyruvate + Succinate (R00409, EC 4.1.3.30). Catalysed by isocitrate/methylisocitrate lyase: CO731_01951, icl.
(6) Succinate <=> Fumarate. Reaction R02164 (sdhA, sdhB, sdhC), as in step 8 of module M00009.
(7) Fumarate <=> (S)-Malate. Reaction R01082 (fumC), as in step 9 of module M00009.
(8) (S)-Malate <=> Oxaloacetate. Reaction R00342 (mdh_2), as in step 10 of module M00009.

GABA (gamma-Aminobutyrate) shunt (module M00027, partly present)
(1) L-Glutamate <=> 4-Aminobutanoate. Reaction R00261. No gene is listed for this step.
(2) 4-Aminobutanoate <=> Succinate semialdehyde. 4-Aminobutanoate + 2-Oxoglutarate <=> Succinate semialdehyde + L-Glutamate (R01648, EC 2.6.1.19). Catalysed by 4-aminobutyrate aminotransferase: puuE (CO731_00486). Alternatively: 4-Aminobutanoate + Pyruvate <=> Succinate semialdehyde + L-Alanine (R10178, EC 2.6.1.96). Catalysed by 4-aminobutyrate---pyruvate transaminase: tpa (CO731_00574).
(3) Succinate semialdehyde <=> Succinate. Succinate semialdehyde + NAD+ + H2O <=> Succinate + NADH + H+ (R00713, EC 1.2.1.16). Catalysed by succinate-semialdehyde dehydrogenase / glutarate-semialdehyde dehydrogenase: araE_1 (CO731_00577), araE_2 (CO731_02617), gabD_2 (CO731_03044). Alternatively: Succinate semialdehyde + NADP+ + H2O <=> Succinate + NADPH + H+ (R00714, EC 1.2.1.16, 1.2.1.79). Catalysed by succinate-semialdehyde dehydrogenase / glutarate-semialdehyde dehydrogenase: araE_1, araE_2, gabD_2.

Pantothenate biosynthesis, valine/L-aspartate => pantothenate (module M00119, partly present)
(1) L-Valine <=> 3-Methyl-2-oxobutanoic acid. Reaction R01214 (ilvE_1, ilvE_3, ilvE_4), as in step 5 of module M00019.
(2) 3-Methyl-2-oxobutanoic acid <=> 2-Dehydropantoate. 5,10-Methylenetetrahydrofolate + 3-Methyl-2-oxobutanoic acid + H2O <=> Tetrahydrofolate + 2-Dehydropantoate (R01226, EC 2.1.2.11). Catalysed by 3-methyl-2-oxobutanoate hydroxymethyltransferase: panB_1 (CO731_01986), panB_2 (CO731_02258), panB_3 (CO731_03790).
(3) 2-Dehydropantoate <=> (R)-Pantoate. Reaction R02472. No gene is listed for this step.
(4) New starting compound: L-Aspartate <=> beta-Alanine. L-Aspartate <=> beta-Alanine + CO2 (R00489, EC 4.1.1.11). Catalysed by aspartate 1-decarboxylase: panD2 (CO731_03908).
(5) (R)-Pantoate + beta-Alanine <=> Pantothenate. ATP + (R)-Pantoate + beta-Alanine <=> AMP + Diphosphate + Pantothenate (R02473, EC 6.3.2.1). Catalysed by pantoate--beta-alanine ligase: panC (CO731_03791).

Assimilatory sulfate reduction, sulfate => H2S (module M00176, partly present)
(1) Sulfate <=> Adenylyl sulfate. ATP + Sulfate <=> Diphosphate + Adenylyl sulfate (R00529, EC 2.7.7.4). Catalysed by bifunctional enzyme CysN/CysC: cysNC (CO731_04487); sulfate adenylyltransferase subunit 2: cysD (CO731_04488).
(2) Adenylyl sulfate <=> 3'-Phosphoadenylyl sulfate. ATP + Adenylyl sulfate <=> ADP + 3'-Phosphoadenylyl sulfate (R00509, EC 2.7.1.25). Catalysed by bifunctional enzyme CysN/CysC: cysNC.
(3) 3'-Phosphoadenylyl sulfate <=> Sulfite. Thioredoxin + 3'-Phosphoadenylyl sulfate <=> Thioredoxin disulfide + Sulfite + Adenosine 3',5'-bisphosphate (R02021, EC 1.8.4.8). Catalysed by phosphoadenosine phosphosulfate reductase: cysH (CO731_00233).
(4) Sulfite <=> Hydrogen sulfide. Hydrogen sulfide + 3 NADP+ + 3 H2O <=> Sulfite + 3 NADPH + 3 H+ (R00858, EC 1.8.1.2). Catalysed by sulfite reductase (NADPH) hemoprotein beta-component: sir_1 (CO731_00234).

Purine degradation, xanthine => urea (module M00546, partly present)
(1) Xanthine <=> Urate. Reaction R02103 (pucE, xdhA), as in step 7 of module M00958.
(2) Urate <=> 5-Hydroxyisourate. Urate + NADH + H+ + Oxygen <=> 5-Hydroxyisourate + NAD+ + H2O (R09514, EC 1.14.13.113). Catalysed by FAD-dependent urate hydroxylase: CO731_00347, CO731_05352.
(3) 5-Hydroxyisourate <=> 5-Hydroxy-2-oxo-4-ureido-2,5-dihydro-1H-imidazole-5-carboxylate. 5-Hydroxyisourate + H2O <=> 5-Hydroxy-2-oxo-4-ureido-2,5-dihydro-1H-imidazole-5-carboxylate (R06601, EC 3.5.2.17). Catalysed by 5-hydroxyisourate hydrolase: pucM (CO731_02031).
(4) 5-Hydroxy-2-oxo-4-ureido-2,5-dihydro-1H-imidazole-5-carboxylate <=> (S)-Allantoin. Reaction R06604. No gene is listed for this step.
(5) (S)-Allantoin <=> Allantoate. (S)-Allantoin + H2O <=> Allantoate (R02425, EC 3.5.2.5). Catalysed by allantoinase: allB (CO731_00700); allantoinase: uao_1 (CO731_00629), uao_2 (CO731_02030), CO731_05525.
(6) Allantoate <=> Urea. Reaction R02422. No gene is listed for this step.

Hydroxyproline degradation, trans-4-hydroxy-L-proline => 2-oxoglutarate (module M00948, partly present)
(1) Hydroxyproline <=> cis-4-Hydroxy-D-proline (R03296, EC 5.1.1.8). Catalysed by 4-hydroxyproline epimerase: CO731_01295.
(2) cis-4-Hydroxy-D-proline <=> 1-Pyrroline-4-hydroxy-2-carboxylate. cis-4-Hydroxy-D-proline + Acceptor <=> 1-Pyrroline-4-hydroxy-2-carboxylate + Reduced acceptor (R11428, EC 1.5.99.-). Catalysed by D-hydroxyproline dehydrogenase subunit gamma: hcnA (CO731_00323).
(3) 1-Pyrroline-4-hydroxy-2-carboxylate <=> 2,5-Dioxopentanoate. 1-Pyrroline-4-hydroxy-2-carboxylate + H2O <=> 2,5-Dioxopentanoate + Ammonia (R02280, EC 3.5.4.22). Catalysed by 1-pyrroline-4-hydroxy-2-carboxylate deaminase: dapA_2 (CO731_01293).
(4) 2,5-Dioxopentanoate <=> 2-Oxoglutarate. 2,5-Dioxopentanoate + NADP+ + H2O <=> 2-Oxoglutarate + NADPH + H+ (R00264, EC 1.2.1.3). Catalysed by aldehyde dehydrogenase (NAD+): aldA (CO731_00458), betB_1 (CO731_01161), ald_1 (CO731_02001), betB_3 (CO731_05188).

Phenylalanine biosynthesis, chorismate => phenylpyruvate => phenylalanine (module M00024, partly present)
(1) Chorismate <=> Prephenate (R01715, EC 5.4.99.5). Catalysed by chorismate mutase: tyrA (CO731_00968).
(2) Prephenate <=> Phenylpyruvate. Prephenate <=> Phenylpyruvate + H2O + CO2 (R01373, EC 4.2.1.51). Catalysed by prephenate dehydratase: pheA (CO731_05243).
(3) Phenylpyruvate <=> L-Phenylalanine. L-Phenylalanine + 2-Oxoglutarate <=> Phenylpyruvate + L-Glutamate (R00694, EC 2.6.1.1, 2.6.1.9). Catalysed by aspartate aminotransferase: CO731_02511; histidinol-phosphate aminotransferase: hisC2_1, hisC2_2, hisC2_3, hisC2_4; aspartate aminotransferase: aspC_3.

Methionine degradation (module M00035, partly present)
(1) L-Methionine <=> S-Adenosyl-L-methionine. Orthophosphate + Diphosphate + S-Adenosyl-L-methionine <=> ATP + L-Methionine + H2O (R00177, EC 2.5.1.6). Catalysed by S-adenosylmethionine synthetase: metK (CO731_00033).
(2) S-Adenosyl-L-methionine <=> S-Adenosyl-L-homocysteine. Reaction R04858. No gene is listed for this step.
(3) S-Adenosyl-L-homocysteine <=> L-Homocysteine. S-Adenosyl-L-homocysteine + H2O <=> Adenosine + L-Homocysteine (R00192, EC 3.13.2.1). Catalysed by adenosylhomocysteinase: ahcY (CO731_00896).
(4) L-Serine + L-Homocysteine <=> L-Cystathionine. Reaction R01290 (cysK_1), as in step 1 of module M00338.

Glucuronate degradation, glucuronate => pyruvate + glyceraldehyde-3P (module M00061, partly present)
(1) D-Glucuronate <=> D-Fructuronate. Reaction R01482. No gene is listed for this step.
(2) D-Fructuronate <=> D-Mannonate. Reaction R02454. No gene is listed for this step.
(3) D-Mannonate <=> 2-Dehydro-3-deoxy-D-gluconate. D-Mannonate <=> 2-Dehydro-3-deoxy-D-gluconate + H2O (R05606, EC 4.2.1.8). Catalysed by mannonate dehydratase: uxuA (CO731_02620).
(4) 2-Dehydro-3-deoxy-D-gluconate <=> 2-Dehydro-3-deoxy-6-phospho-D-gluconate. ATP + 2-Dehydro-3-deoxy-D-gluconate <=> ADP + 2-Dehydro-3-deoxy-6-phospho-D-gluconate (R01541, EC 2.7.1.45). Catalysed by 2-dehydro-3-deoxygluconokinase: kdgK_2 (CO731_05001).
(5) 2-Dehydro-3-deoxy-6-phospho-D-gluconate <=> Pyruvate + D-Glyceraldehyde 3-phosphate. Reaction R05605 (eda), as in step 4 of module M00008.

CMP-KDO biosynthesis, ribulose-5P => CMP-KDO (module M00063, partly present)
(1) D-Ribulose 5-phosphate <=> D-Arabinose 5-phosphate. D-Arabinose 5-phosphate <=> D-Ribulose 5-phosphate (R01530, EC 5.3.1.13). Catalysed by arabinose-5-phosphate isomerase: kdsD (CO731_02146).
(2) D-Arabinose 5-phosphate <=> 3-Deoxy-D-manno-octulosonate 8-phosphate. 3-Deoxy-D-manno-octulosonate 8-phosphate + Orthophosphate <=> Phosphoenolpyruvate + D-Arabinose 5-phosphate + H2O (R03254, EC 2.5.1.55). Catalysed by 2-dehydro-3-deoxyphosphooctonate aldolase (KDO 8-P synthase): kdsA (CO731_03372).
(3) 3-Deoxy-D-manno-octulosonate 8-phosphate <=> 3-Deoxy-D-manno-octulosonate. Reaction R03350. No gene is listed for this step.
(4) 3-Deoxy-D-manno-octulosonate <=> CMP-3-deoxy-D-manno-octulosonate. CTP + 3-Deoxy-D-manno-octulosonate <=> Diphosphate + CMP-3-deoxy-D-manno-octulosonate (R03351, EC 2.7.7.38). Catalysed by 3-deoxy-manno-octulosonate cytidylyltransferase (CMP-KDO synthetase): kdsB (CO731_05244).

Isoleucine biosynthesis, pyruvate => 2-oxobutanoate (module M00535, partly present)
(1) Pyruvate <=> (R)-2-Methylmalate. Reaction R07399. No gene is listed for this step.
(2) (R)-2-Methylmalate <=> 2-Methylmaleate. (R)-2-Methylmalate <=> 2-Methylmaleate + H2O (R03896, EC 4.2.1.35). Catalysed by 3-isopropylmalate/(R)-2-methylmalate dehydratase large subunit: leuC; 3-isopropylmalate/(R)-2-methylmalate dehydratase small subunit: leuD.
(3) 2-Methylmaleate <=> D-erythro-3-Methylmalate. 2-Methylmaleate + H2O <=> D-erythro-3-Methylmalate (R03898, EC 4.2.1.35). Catalysed by 3-isopropylmalate/(R)-2-methylmalate dehydratase large subunit: leuC; 3-isopropylmalate/(R)-2-methylmalate dehydratase small subunit: leuD.
(4) D-erythro-3-Methylmalate <=> 2-Oxobutanoate. 2-Oxobutanoate + CO2 + NADH + H+ <=> D-erythro-3-Methylmalate + NAD+ (R00994, EC 1.1.1.85). Catalysed by 3-isopropylmalate dehydrogenase: leuB.

Thiamine salvage pathway, HMP/HET => TMP (module M00899, partly present)
(1) 5-(2-Hydroxyethyl)-4-methylthiazole <=> 4-Methyl-5-(2-phosphooxyethyl)thiazole. Reaction R04448. No gene is listed for this step.
(2) New starting compound: 4-Amino-5-hydroxymethyl-2-methylpyrimidine <=> 4-Amino-2-methyl-5-(phosphooxymethyl)pyrimidine. ATP + 4-Amino-5-hydroxymethyl-2-methylpyrimidine <=> ADP + 4-Amino-2-methyl-5-(phosphooxymethyl)pyrimidine (R03471, EC 2.7.1.49). Catalysed by hydroxymethylpyrimidine/phosphomethylpyrimidine kinase: thiD.
(3) 4-Amino-2-methyl-5-(phosphooxymethyl)pyrimidine <=> 4-Amino-5-hydroxymethyl-2-methylpyrimidine diphosphate. Reaction R04509 (thiD), as in step 7 of module M00895.
(4) 4-Amino-5-hydroxymethyl-2-methylpyrimidine diphosphate + 4-Methyl-5-(2-phosphooxyethyl)thiazole <=> Thiamin monophosphate. 4-Amino-5-hydroxymethyl-2-methylpyrimidine diphosphate + 4-Methyl-5-(2-phosphooxyethyl)thiazole <=> Diphosphate + Thiamin monophosphate (R03223, EC 2.5.1.3). Catalysed by thiamine-phosphate pyrophosphorylase: thiE_1, thiE_2.

C10-C20 isoprenoid biosynthesis, bacteria (module M00364, partly present)
(1) Dimethylallyl diphosphate + Isopentenyl diphosphate <=> Geranyl diphosphate. Dimethylallyl diphosphate + Isopentenyl diphosphate <=> Diphosphate + Geranyl diphosphate (R01658, EC 2.5.1.1). Catalysed by farnesyl diphosphate synthase: CO731_01317.
(2) Geranyl diphosphate + Isopentenyl diphosphate <=> trans,trans-Farnesyl diphosphate. Geranyl diphosphate + Isopentenyl diphosphate <=> Diphosphate + trans,trans-Farnesyl diphosphate (R02003, EC 2.5.1.10). Catalysed by farnesyl diphosphate synthase: CO731_01317.
(3) trans,trans-Farnesyl diphosphate + Isopentenyl diphosphate <=> Geranylgeranyl diphosphate. Reaction R02061. No gene is listed for this step.

GABA biosynthesis, eukaryotes, putrescine => GABA (module M00135, partly present)
(1) Putrescine <=> N-Acetylputrescine. Reaction R01156. No gene is listed for this step.
(2) N-Acetylputrescine <=> N4-Acetylaminobutanal. N-Acetylputrescine + H2O + Oxygen <=> N4-Acetylaminobutanal + Ammonia + Hydrogen peroxide (R04025, EC 1.4.3.4). Catalysed by monoamine oxidase: puo (CO731_00963), CO731_03031.
(3) N4-Acetylaminobutanal <=> 4-Acetamidobutanoate. N4-Acetylaminobutanal + NAD+ + H2O <=> 4-Acetamidobutanoate + NADH + H+ (R05050, EC 1.2.1.3). Catalysed by aldehyde dehydrogenase (NAD+): aldA, betB_1, ald_1, betB_3.
(4) 4-Acetamidobutanoate <=> 4-Aminobutanoate. Reaction R01987. No gene is listed for this step.

Galactose degradation, Leloir pathway, galactose => alpha-D-glucose-1P (module M00632, partly present)
(1) D-Galactose <=> alpha-D-Galactose (R10619, EC 5.1.3.3). Catalysed by aldose 1-epimerase: mro (CO731_02241), galM (CO731_05362).
(2) alpha-D-Galactose <=> alpha-D-Galactose 1-phosphate. Reaction R01092. No gene is listed for this step.
(3) alpha-D-Galactose 1-phosphate + UDP-glucose <=> UDP-alpha-D-galactose + D-Glucose 1-phosphate. Reaction R00955. No gene is listed for this step.
(4) UDP-alpha-D-galactose <=> UDP-glucose. UDP-glucose <=> UDP-alpha-D-galactose (R00291, EC 5.1.3.2). Catalysed by UDP-glucose 4-epimerase: galE_1 (CO731_02299), galE_2 (CO731_05021).

Glycogen degradation, glycogen => glucose-6P (module M00855, partly present)
(1) Starch <=> D-Glucose 1-phosphate. Starch + Orthophosphate <=> Amylose + D-Glucose 1-phosphate (R02111, EC 2.4.1.1). Catalysed by glycogen phosphorylase: malP (CO731_04478); glycogen debranching enzyme: glgX (CO731_04473).
(2) D-Glucose 1-phosphate <=> D-Glucose 6-phosphate (R08639, EC 5.4.2.2). Catalysed by phosphoglucomutase: pgm (CO731_04474); phosphomannomutase / phosphoglucomutase: algC (CO731_04448).

Dimethylsulfoniopropionate (DMSP) degradation, demethylation pathway, DMSP => methanethiol (module M00990, partly present)
(1) S,S-Dimethyl-beta-propiothetin <=> 3-(Methylthio)propanoate. Reaction R10333. No gene is listed for this step.
(2) 3-(Methylthio)propanoate <=> 3-(Methylthio)propanoyl-CoA. ATP + 3-(Methylthio)propanoate + CoA <=> AMP + Diphosphate + 3-(Methylthio)propanoyl-CoA (R10820, EC 6.2.1.44). Catalysed by 3-(methylthio)propionyl---CoA ligase: CO731_01376, CO731_01970, CO731_04494, CO731_05684.
(3) 3-(Methylthio)propanoyl-CoA <=> 3-(Methylthio)acryloyl-CoA. 3-(Methylthio)propanoyl-CoA + Acceptor <=> 3-(Methylthio)acryloyl-CoA + Reduced acceptor (R11130, EC 1.3.99.41). Catalysed by 3-(methylsulfanyl)propanoyl-CoA dehydrogenase: CO731_04586, mmgC_4 (CO731_05065).
(4) 3-(Methylthio)acryloyl-CoA <=> Methanethiol + Acetaldehyde. Reaction R10936. No gene is listed for this step.

Further reactions
  3-Hydroxypropionyl-CoA <=> Propenoyl-CoA. 3-Hydroxypropionyl-CoA <=> Propenoyl-CoA + H2O (R03045, EC 4.2.1.17). Catalysed by enoyl-CoA hydratase: echA8_2; 3-hydroxyacyl-CoA dehydrogenase / enoyl-CoA hydratase / 3-hydroxybutyryl-CoA epimerase: fadJ.
  Propenoyl-CoA <=> Propanoyl-CoA. Propanoyl-CoA + NADP+ <=> Propenoyl-CoA + NADPH + H+ (R00919, EC 1.3.1.-). Catalysed by acrylyl-CoA reductase (NADPH): acuI (CO731_05282).
  (3S)-Citramalyl-CoA <=> Acetyl-CoA + Pyruvate (R00237, EC 4.1.3.25). Catalysed by malyl-CoA/(S)-citramalyl-CoA lyase: mcl1.
  7,9,12-Octaketide intermediate 3 <=> Octaketide bicyclic intermediate. 7,9,12-Octaketide intermediate 3 <=> Octaketide bicyclic intermediate + H2O (R09305, EC 4.-.-.-). Catalysed by cyclase: cphA (CO731_01275).
  Catechol <=> 2-Hydroxymuconate semialdehyde. Catechol + Oxygen <=> 2-Hydroxymuconate semialdehyde (R00816, EC 1.13.11.2). Catalysed by catechol 2,3-dioxygenase: catE (CO731_03059).
  2-Hydroxymuconate <=> gamma-Oxalocrotonate (R03966, EC 5.3.2.6). Catalysed by 4-oxalocrotonate tautomerase: ywhB (CO731_05405).
  4-Methylcatechol <=> 2-Hydroxy-5-methyl-cis,cis-muconic semialdehyde. 4-Methylcatechol + Oxygen <=> 2-Hydroxy-5-methyl-cis,cis-muconic semialdehyde (R05295, EC 1.13.11.2). Catalysed by catechol 2,3-dioxygenase: catE.
  2-Hydroxy-5-methyl-cis,cis-muconate <=> 2-Oxo-5-methyl-cis-muconate (R05389, EC 5.3.2.6). Catalysed by 4-oxalocrotonate tautomerase: ywhB.
  2-Oxoglutarate <=> L-Glutamate. L-Glutamate + NADP+ + H2O <=> 2-Oxoglutarate + Ammonia + NADPH + H+ (R00248, EC 1.4.1.13, 1.4.1.4). Catalysed by glutamate dehydrogenase (NADP+): rocG (CO731_01034); glutamate synthase (NADPH) large chain: gltB_1 (CO731_02138); glutamate synthase (NADPH) small chain: gltB_2 (CO731_02139).
  5'-Methylthioadenosine <=> 5-Methylthio-D-ribose. 5'-Methylthioadenosine + H2O <=> Adenine + 5-Methylthio-D-ribose (R01401, EC 3.2.2.9). Catalysed by adenosylhomocysteine nucleosidase: mtnN (CO731_04729).
  5'-Methylthioadenosine <=> S-Methyl-5-thio-D-ribose 1-phosphate. 5'-Methylthioadenosine + Orthophosphate <=> Adenine + S-Methyl-5-thio-D-ribose 1-phosphate (R01402, EC 2.4.2.28). Catalysed by purine-nucleoside/S-methyl-5'-thioadenosine phosphorylase / adenosine deaminase: yfiH.
  Geranylgeranyl diphosphate <=> Prephytoene diphosphate. 2 Geranylgeranyl diphosphate <=> Diphosphate + Prephytoene diphosphate (R02065, EC 2.5.1.32). Catalysed by 15-cis-phytoene synthase: CO731_03740.
  Prephytoene diphosphate <=> 15-cis-Phytoene. Prephytoene diphosphate <=> Diphosphate + 15-cis-Phytoene (R04218, EC 2.5.1.32). Catalysed by 15-cis-phytoene synthase: CO731_03740.
  (5S,6S)-6-Amino-5-hydroxycyclohexa-1,3-diene-1-carboxylate <=> (1R,6S)-6-Amino-5-oxocyclohex-2-ene-1-carboxylate (R09707, EC 5.3.3.17). Catalysed by trans-2,3-dihydro-3-hydroxyanthranilate isomerase: phzF (CO731_02880).
  5-Oxopentanoate <=> Glutarate. 5-Oxopentanoate + NAD+ + H2O <=> Glutarate + NADH + H+ (R02401, EC 1.2.1.20). Catalysed by succinate-semialdehyde dehydrogenase / glutarate-semialdehyde dehydrogenase: araE_1, araE_2, gabD_2.
  Glutarate <=> Glutaryl-CoA. Glutarate + Succinyl-CoA <=> Glutaryl-CoA + Succinate (R13035, EC 2.8.3.-). Catalysed by glutaryl-CoA transferase: bbsF (CO731_02748).
  Glutaryl-CoA <=> Crotonoyl-CoA. Glutaryl-CoA + Electron-transferring flavoprotein <=> Crotonoyl-CoA + Reduced electron-transferring flavoprotein + CO2 (R02488, EC 1.3.8.6). Catalysed by glutaryl-CoA dehydrogenase: acdA_2 (CO731_04098).
  L-2-Aminoadipate 6-semialdehyde <=> L-2-Aminoadipate (R13037). Catalysed by L-aminoadipate-semialdehyde dehydrogenase: gabD_1 (CO731_01051).
  2-Phosphoglycolate <=> Glycolate. 2-Phosphoglycolate + H2O <=> Glycolate + Orthophosphate (R01334, EC 3.1.3.18). Catalysed by phosphoglycolate phosphatase: gph_1 (CO731_03257), ppaX_2 (CO731_03401), gph_2 (CO731_05156).
  Glycolate + Oxygen <=> Glyoxylate + Hydrogen peroxide (R00475, EC 1.1.3.15). Catalysed by glycolate dehydrogenase FAD-linked subunit: CO731_04750; glycolate dehydrogenase FAD-binding subunit: CO731_04748; glycolate dehydrogenase iron-sulfur subunit: lutA (CO731_04746).
